One subsystem of KBase model GCF_001767275.1, a genome-scale metabolic model of Pediococcus acidilactici: 14 reactions and 3 genes.
The model file names no subsystems; reactions are grouped by the subsystem or pathway that their identifiers have in BiGG, VMH, KEGG or MetaCyc, so a group may be only a fragment of its pathway.

1. L-Tyrosine:2-oxoglutarate aminotransferase, EC 2.6.1.1, 2.6.1.5, 2.6.1.57
   2-Oxoglutarate + L-Tyrosine <-> L-Glutamate + p-hydroxyphenylpyruvate  (cytosol)
   Genes: A4V11_RS02465 and A4V11_RS05980 and A4V11_RS06760

2. 4-Hydroxyphenylpyruvate:oxygen oxidoreductase (hydroxylating,decarboxylating), EC 1.13.11.27
   CO2 + Homogentisate -> O2 + p-hydroxyphenylpyruvate  (cytosol)

3. (1R,6R)-6-hydroxy-2-succinylcyclohexa-2,4-diene-1-carboxylate hydrolyase (2-succinylbenzoate-forming), EC 4.2.1.113
   SHCHC -> H2O + Succinylbenzoate  (cytosol)

4. O-Succinylbenzoate:CoA ligase (AMP-forming), EC 6.2.1.26
   ATP + CoA + Succinylbenzoate -> PPi + AMP + H+ + Succinylbenzoyl-CoA  (cytosol)

5. O-Succinylbenzoyl-CoA 1,4-dihydroxy-2-naphthoate-lyase, EC 4.1.3.36
   Succinylbenzoyl-CoA -> CoA + 1-4-Dihydroxy-2-naphthoate  (cytosol)

6. rxn03397_c0, EC 2.1.1.201
   S-Adenosyl-L-methionine + 2-Octaprenyl-6-methoxy-1,4-benzoquinone -> S-Adenosyl-homocysteine + H+ + 2-Octaprenyl-3-methyl-6-methoxy-1,4-benzoquinone  (cytosol)

7. 2-Octaprenyl-3-methyl-6-methoxy-1,4-benzoquinone ,NADPH2:oxygen oxidoreductase, EC 1.14.13.-
   NADPH + O2 + H+ + 2-Octaprenyl-3-methyl-6-methoxy-1,4-benzoquinone -> H2O + NADP + 2-Octaprenyl-3-methyl-5-hydroxy-6-methoxy-1,4-benzoquinone  (cytosol)

8. 3-demethylubiquinone-9 3-o-methyltransferase, EC 2.1.1.64
   S-Adenosyl-L-methionine + 2-Octaprenyl-3-methyl-5-hydroxy-6-methoxy-1,4-benzoquinone -> S-Adenosyl-homocysteine + H+ + Ubiquinone-8  (cytosol)

9. 4-Coumarate:CoA ligase (AMP-forming), EC 6.2.1.12
   PPi + AMP + H+ + 4-Coumaroyl-CoA -> ATP + CoA + 4-Coumarate  (cytosol)

10. trans-cinnamate,NADPH:oxygen oxidoreductase (4-hydroxylating), EC 1.14.13.11
   H2O + NADP + 4-Coumarate -> NADPH + O2 + H+ + (E)-Cinnamate  (cytosol)

11. S-adenosyl-L-methionine:3-(all-trans-octaprenyl)benzene-1,2-diol 2-O-methyltransferase, EC 2.1.1.222
   S-Adenosyl-L-methionine + 2-Octaprenyl-6-hydroxyphenol -> S-Adenosyl-homocysteine + H+ + 2-Octaprenyl-6-methoxyphenol  (cytosol)

12. all-trans-octaprenyl-diphosphate:4-hydroxybenzoate 3-octaprenyltransferase, EC 2.5.1.-, 2.5.1.39
   4-Hydroxybenzoate + Farnesylfarnesylgeraniol -> PPi + H+ + 3-Octaprenyl-4-hydroxybenzoate  (cytosol)

13. 3-octaprenyl-4-hydroxybenzoate carboxy-lyase, EC 4.1.1.-
   H+ + 3-Octaprenyl-4-hydroxybenzoate -> CO2 + 2-Octaprenylphenol  (cytosol)

14. Chorismate hydroxymutase, EC 5.4.4.2, 5.4.99.6
   Chorismate -> Isochorismate  (cytosol)

Genes: A4V11_RS02465, A4V11_RS05980, A4V11_RS06760

Subsystem: Ubiquinone and other terpenoid-quinone biosynthesis